Pathway: Fatty acid metabolism - Flavobacteriaceae bacterium 3519-10
KEGG pathway fba01212
Organism: Flavobacteriaceae bacterium 3519-10 (Prokaryotes > Bacteria > Bacteroidota > unclassified Flavobacteriaceae)
The steps and any description are KEGG's general ones. This genome's genes are matched to them by orthology.
Class: Pathway map

## Fatty acid biosynthesis, elongation (module M00083, complete in this genome)
1. Acetyl-[acyl-carrier protein] + Malonyl-[acyl-carrier protein] => Acetoacetyl-[acp]. Acetyl-[acyl-carrier protein] + Malonyl-[acyl-carrier protein] <=> Acetoacetyl-[acp] + CO2 + Acyl-carrier protein (R04355, EC 2.3.1.179, 2.3.1.41). Catalysed by 3-oxoacyl-[acyl-carrier-protein] synthase I: FIC_00349; 3-oxoacyl-[acyl-carrier-protein] synthase II: FIC_02291.
2. Acetoacetyl-[acp] => (3R)-3-Hydroxybutanoyl-[acyl-carrier protein]. (3R)-3-Hydroxybutanoyl-[acyl-carrier protein] + NADP+ <=> Acetoacetyl-[acp] + NADPH + H+ (R04533, EC 1.1.1.100). Catalysed by 3-oxoacyl-[acyl-carrier protein] reductase: FIC_02572.
3. (3R)-3-Hydroxybutanoyl-[acyl-carrier protein] => But-2-enoyl-[acyl-carrier protein]. (3R)-3-Hydroxybutanoyl-[acyl-carrier protein] <=> But-2-enoyl-[acyl-carrier protein] + H2O (R04428, EC 4.2.1.59). Catalysed by 3-hydroxyacyl-[acyl-carrier-protein] dehydratase: FIC_00348; UDP-3-O-[3-hydroxymyristoyl] N-acetylglucosamine deacetylase / 3-hydroxyacyl-[acyl-carrier-protein] dehydratase: FIC_01913.
4. But-2-enoyl-[acyl-carrier protein] => Butyryl-[acp]. Butyryl-[acp] + NAD+ <=> But-2-enoyl-[acyl-carrier protein] + NADH + H+ (R04429, EC 1.3.1.9). Catalysed by enoyl-[acyl-carrier protein] reductase I: FIC_02396; enoyl-[acyl-carrier protein] reductase II: FIC_00456. Alternatively: Butyryl-[acp] + NADP+ <=> But-2-enoyl-[acyl-carrier protein] + NADPH + H+ (R04430, EC 1.3.1.10). Catalysed by enoyl-[acyl-carrier protein] reductase I: FIC_02396.
5. Butyryl-[acp] + Malonyl-[acyl-carrier protein] => 3-Oxohexanoyl-[acp]. Butyryl-[acp] + Malonyl-[acyl-carrier protein] <=> 3-Oxohexanoyl-[acp] + CO2 + Acyl-carrier protein (R04952, EC 2.3.1.179, 2.3.1.41). Catalysed by 3-oxoacyl-[acyl-carrier-protein] synthase I: FIC_00349; 3-oxoacyl-[acyl-carrier-protein] synthase II: FIC_02291.
6. 3-Oxohexanoyl-[acp] => (3R)-3-Hydroxyhexanoyl-[acyl-carrier protein]. (3R)-3-Hydroxyhexanoyl-[acyl-carrier protein] + NADP+ <=> 3-Oxohexanoyl-[acp] + NADPH + H+ (R04953, EC 1.1.1.100). Catalysed by 3-oxoacyl-[acyl-carrier protein] reductase: FIC_02572.
7. (3R)-3-Hydroxyhexanoyl-[acyl-carrier protein] => trans-Hex-2-enoyl-[acp]. (3R)-3-Hydroxyhexanoyl-[acyl-carrier protein] <=> trans-Hex-2-enoyl-[acp] + H2O (R04954, EC 4.2.1.59). Catalysed by 3-hydroxyacyl-[acyl-carrier-protein] dehydratase: FIC_00348; UDP-3-O-[3-hydroxymyristoyl] N-acetylglucosamine deacetylase / 3-hydroxyacyl-[acyl-carrier-protein] dehydratase: FIC_01913.
8. trans-Hex-2-enoyl-[acp] => Hexanoyl-[acp]. Hexanoyl-[acp] + NAD+ <=> trans-Hex-2-enoyl-[acp] + NADH + H+ (R04955, EC 1.3.1.9). Catalysed by enoyl-[acyl-carrier protein] reductase I: FIC_02396; enoyl-[acyl-carrier protein] reductase II: FIC_00456. Alternatively: Hexanoyl-[acp] + NADP+ <=> trans-Hex-2-enoyl-[acp] + NADPH + H+ (R04956, EC 1.3.1.10). Catalysed by enoyl-[acyl-carrier protein] reductase I: FIC_02396.
9. Hexanoyl-[acp] + Malonyl-[acyl-carrier protein] => 3-Oxooctanoyl-[acp]. Hexanoyl-[acp] + Malonyl-[acyl-carrier protein] <=> 3-Oxooctanoyl-[acp] + CO2 + Acyl-carrier protein (R04957, EC 2.3.1.179, 2.3.1.41). Catalysed by 3-oxoacyl-[acyl-carrier-protein] synthase I: FIC_00349; 3-oxoacyl-[acyl-carrier-protein] synthase II: FIC_02291.
10. 3-Oxooctanoyl-[acp] => (3R)-3-Hydroxyoctanoyl-[acyl-carrier protein]. (3R)-3-Hydroxyoctanoyl-[acyl-carrier protein] + NADP+ <=> 3-Oxooctanoyl-[acp] + NADPH + H+ (R04536, EC 1.1.1.100). Catalysed by 3-oxoacyl-[acyl-carrier protein] reductase: FIC_02572.
11. (3R)-3-Hydroxyoctanoyl-[acyl-carrier protein] => trans-Oct-2-enoyl-[acp]. (3R)-3-Hydroxyoctanoyl-[acyl-carrier protein] <=> trans-Oct-2-enoyl-[acp] + H2O (R04537, EC 4.2.1.59). Catalysed by 3-hydroxyacyl-[acyl-carrier-protein] dehydratase: FIC_00348; UDP-3-O-[3-hydroxymyristoyl] N-acetylglucosamine deacetylase / 3-hydroxyacyl-[acyl-carrier-protein] dehydratase: FIC_01913.
12. trans-Oct-2-enoyl-[acp] => Octanoyl-[acp]. Octanoyl-[acp] + NAD+ <=> trans-Oct-2-enoyl-[acp] + NADH + H+ (R04958, EC 1.3.1.9). Catalysed by enoyl-[acyl-carrier protein] reductase I: FIC_02396; enoyl-[acyl-carrier protein] reductase II: FIC_00456. Alternatively: Octanoyl-[acp] + NADP+ <=> trans-Oct-2-enoyl-[acp] + NADPH + H+ (R04959, EC 1.3.1.10). Catalysed by enoyl-[acyl-carrier protein] reductase I: FIC_02396.
13. Octanoyl-[acp] + Malonyl-[acyl-carrier protein] => 3-Oxodecanoyl-[acp]. Octanoyl-[acp] + Malonyl-[acyl-carrier protein] <=> 3-Oxodecanoyl-[acp] + CO2 + Acyl-carrier protein (R04960, EC 2.3.1.179, 2.3.1.41). Catalysed by 3-oxoacyl-[acyl-carrier-protein] synthase I: FIC_00349; 3-oxoacyl-[acyl-carrier-protein] synthase II: FIC_02291.
14. 3-Oxodecanoyl-[acp] => (3R)-3-Hydroxydecanoyl-[acyl-carrier protein]. (3R)-3-Hydroxydecanoyl-[acyl-carrier protein] + NADP+ <=> 3-Oxodecanoyl-[acp] + NADPH (R04534, EC 1.1.1.100). Catalysed by 3-oxoacyl-[acyl-carrier protein] reductase: FIC_02572.
15. (3R)-3-Hydroxydecanoyl-[acyl-carrier protein] => trans-Dec-2-enoyl-[acp]. (3R)-3-Hydroxydecanoyl-[acyl-carrier protein] <=> trans-Dec-2-enoyl-[acp] + H2O (R04535, EC 4.2.1.59). Catalysed by 3-hydroxyacyl-[acyl-carrier-protein] dehydratase: FIC_00348; UDP-3-O-[3-hydroxymyristoyl] N-acetylglucosamine deacetylase / 3-hydroxyacyl-[acyl-carrier-protein] dehydratase: FIC_01913.
16. trans-Dec-2-enoyl-[acp] => Decanoyl-[acp]. Decanoyl-[acp] + NAD+ <=> trans-Dec-2-enoyl-[acp] + NADH + H+ (R04961, EC 1.3.1.9). Catalysed by enoyl-[acyl-carrier protein] reductase I: FIC_02396; enoyl-[acyl-carrier protein] reductase II: FIC_00456. Alternatively: Decanoyl-[acp] + NADP+ <=> trans-Dec-2-enoyl-[acp] + NADPH + H+ (R04962, EC 1.3.1.10). Catalysed by enoyl-[acyl-carrier protein] reductase I: FIC_02396.
17. Decanoyl-[acp] + Malonyl-[acyl-carrier protein] => 3-Oxododecanoyl-[acp]. Decanoyl-[acp] + Malonyl-[acyl-carrier protein] <=> 3-Oxododecanoyl-[acp] + CO2 + Acyl-carrier protein (R04963, EC 2.3.1.179, 2.3.1.41). Catalysed by 3-oxoacyl-[acyl-carrier-protein] synthase I: FIC_00349; 3-oxoacyl-[acyl-carrier-protein] synthase II: FIC_02291.
18. 3-Oxododecanoyl-[acp] => (3R)-3-Hydroxydodecanoyl-[acyl-carrier protein]. (3R)-3-Hydroxydodecanoyl-[acyl-carrier protein] + NADP+ <=> 3-Oxododecanoyl-[acp] + NADPH + H+ (R04964, EC 1.1.1.100). Catalysed by 3-oxoacyl-[acyl-carrier protein] reductase: FIC_02572.
19. (3R)-3-Hydroxydodecanoyl-[acyl-carrier protein] => trans-Dodec-2-enoyl-[acp]. (3R)-3-Hydroxydodecanoyl-[acyl-carrier protein] <=> trans-Dodec-2-enoyl-[acp] + H2O (R04965, EC 4.2.1.59). Catalysed by 3-hydroxyacyl-[acyl-carrier-protein] dehydratase: FIC_00348; UDP-3-O-[3-hydroxymyristoyl] N-acetylglucosamine deacetylase / 3-hydroxyacyl-[acyl-carrier-protein] dehydratase: FIC_01913.
20. trans-Dodec-2-enoyl-[acp] => Dodecanoyl-[acyl-carrier protein]. Dodecanoyl-[acyl-carrier protein] + NAD+ <=> trans-Dodec-2-enoyl-[acp] + NADH + H+ (R04724, EC 1.3.1.9). Catalysed by enoyl-[acyl-carrier protein] reductase I: FIC_02396; enoyl-[acyl-carrier protein] reductase II: FIC_00456. Alternatively: Dodecanoyl-[acyl-carrier protein] + NADP+ <=> trans-Dodec-2-enoyl-[acp] + NADPH + H+ (R04725, EC 1.3.1.10). Catalysed by enoyl-[acyl-carrier protein] reductase I: FIC_02396.
21. Dodecanoyl-[acyl-carrier protein] + Malonyl-[acyl-carrier protein] => 3-Oxotetradecanoyl-[acp]. Dodecanoyl-[acyl-carrier protein] + Malonyl-[acyl-carrier protein] <=> 3-Oxotetradecanoyl-[acp] + CO2 + Acyl-carrier protein (R04726, EC 2.3.1.179, 2.3.1.41). Catalysed by 3-oxoacyl-[acyl-carrier-protein] synthase I: FIC_00349; 3-oxoacyl-[acyl-carrier-protein] synthase II: FIC_02291.
22. 3-Oxotetradecanoyl-[acp] => (3R)-3-Hydroxytetradecanoyl-[acyl-carrier protein]. (3R)-3-Hydroxytetradecanoyl-[acyl-carrier protein] + NADP+ <=> 3-Oxotetradecanoyl-[acp] + NADPH + H+ (R04566, EC 1.1.1.100). Catalysed by 3-oxoacyl-[acyl-carrier protein] reductase: FIC_02572.
23. (3R)-3-Hydroxytetradecanoyl-[acyl-carrier protein] => trans-Tetradec-2-enoyl-[acp]. (3R)-3-Hydroxytetradecanoyl-[acyl-carrier protein] <=> trans-Tetradec-2-enoyl-[acp] + H2O (R04568, EC 4.2.1.59). Catalysed by 3-hydroxyacyl-[acyl-carrier-protein] dehydratase: FIC_00348; UDP-3-O-[3-hydroxymyristoyl] N-acetylglucosamine deacetylase / 3-hydroxyacyl-[acyl-carrier-protein] dehydratase: FIC_01913.
24. trans-Tetradec-2-enoyl-[acp] => Tetradecanoyl-[acp]. Tetradecanoyl-[acp] + NAD+ <=> trans-Tetradec-2-enoyl-[acp] + NADH + H+ (R04966, EC 1.3.1.9). Catalysed by enoyl-[acyl-carrier protein] reductase I: FIC_02396; enoyl-[acyl-carrier protein] reductase II: FIC_00456. Alternatively: Tetradecanoyl-[acp] + NADP+ <=> trans-Tetradec-2-enoyl-[acp] + NADPH + H+ (R04967, EC 1.3.1.10). Catalysed by enoyl-[acyl-carrier protein] reductase I: FIC_02396.
25. Tetradecanoyl-[acp] + Malonyl-[acyl-carrier protein] => 3-Oxohexadecanoyl-[acp]. Tetradecanoyl-[acp] + Malonyl-[acyl-carrier protein] <=> 3-Oxohexadecanoyl-[acp] + CO2 + Acyl-carrier protein (R04968, EC 2.3.1.179, 2.3.1.41). Catalysed by 3-oxoacyl-[acyl-carrier-protein] synthase I: FIC_00349; 3-oxoacyl-[acyl-carrier-protein] synthase II: FIC_02291.
26. 3-Oxohexadecanoyl-[acp] => (3R)-3-Hydroxypalmitoyl-[acyl-carrier protein]. (3R)-3-Hydroxypalmitoyl-[acyl-carrier protein] + NADP+ <=> 3-Oxohexadecanoyl-[acp] + NADPH + H+ (R04543, EC 1.1.1.100). Catalysed by 3-oxoacyl-[acyl-carrier protein] reductase: FIC_02572.
27. (3R)-3-Hydroxypalmitoyl-[acyl-carrier protein] => trans-Hexadec-2-enoyl-[acp]. (3R)-3-Hydroxypalmitoyl-[acyl-carrier protein] <=> trans-Hexadec-2-enoyl-[acp] + H2O (R04544, EC 4.2.1.59). Catalysed by 3-hydroxyacyl-[acyl-carrier-protein] dehydratase: FIC_00348; UDP-3-O-[3-hydroxymyristoyl] N-acetylglucosamine deacetylase / 3-hydroxyacyl-[acyl-carrier-protein] dehydratase: FIC_01913.
28. trans-Hexadec-2-enoyl-[acp] => Hexadecanoyl-[acp]. Hexadecanoyl-[acp] + NAD+ <=> trans-Hexadec-2-enoyl-[acp] + NADH + H+ (R04969, EC 1.3.1.9). Catalysed by enoyl-[acyl-carrier protein] reductase I: FIC_02396; enoyl-[acyl-carrier protein] reductase II: FIC_00456. Alternatively: Hexadecanoyl-[acp] + NADP+ <=> trans-Hexadec-2-enoyl-[acp] + NADPH + H+ (R04970, EC 1.3.1.10). Catalysed by enoyl-[acyl-carrier protein] reductase I: FIC_02396.

## Fatty acid biosynthesis, initiation (module M00082, complete in this genome)
1. Acetyl-CoA => Malonyl-CoA. ATP + Acetyl-CoA + HCO3- <=> ADP + Orthophosphate + Malonyl-CoA (R00742, EC 6.4.1.2). Catalysed by acetyl-CoA carboxylase, biotin carboxylase subunit: FIC_02152; acetyl-CoA carboxylase carboxyl transferase subunit alpha: FIC_02144; acetyl-CoA carboxylase carboxyl transferase subunit beta: FIC_02495; acetyl-CoA carboxylase biotin carboxyl carrier protein: FIC_02153.
2. Malonyl-CoA => Malonyl-[acyl-carrier protein]. Malonyl-CoA + Acyl-carrier protein <=> CoA + Malonyl-[acyl-carrier protein] (R01626, EC 2.3.1.39). Catalysed by [acyl-carrier-protein] S-malonyltransferase: FIC_02309.
3. From the substrate of step 1: Acetyl-CoA => Acetyl-[acyl-carrier protein]. Reaction R01624. No gene is listed for this step.
4. Acetyl-[acyl-carrier protein] + Malonyl-[acyl-carrier protein] => Acetoacetyl-[acp]. Reaction R04355 (FIC_00349, FIC_02291), as in step 1 of module M00083.
- Alternative to steps 3-4: Acetyl-CoA + Malonyl-[acyl-carrier protein] => Acetoacetyl-[acp]. Acetyl-CoA + Malonyl-[acyl-carrier protein] <=> Acetoacetyl-[acp] + CoA + CO2 (R10707, EC 2.3.1.180). Catalysed by 3-oxoacyl-[acyl-carrier-protein] synthase III: FIC_00512, FIC_01369.

## Further reactions
- (S)-3-Hydroxyhexadecanoyl-CoA <=> 3-Oxopalmitoyl-CoA. (S)-3-Hydroxyhexadecanoyl-CoA + NAD+ <=> 3-Oxopalmitoyl-CoA + NADH + H+ (R04737, EC 1.1.1.35). Catalysed by 3-hydroxyacyl-CoA dehydrogenase: FIC_00946.
- 3-Oxopalmitoyl-CoA <=> Tetradecanoyl-CoA + Acetyl-CoA. Tetradecanoyl-CoA + Acetyl-CoA <=> CoA + 3-Oxopalmitoyl-CoA (R03991, EC 2.3.1.16). Catalysed by acetyl-CoA acyltransferase: FIC_00944.
- (S)-3-Hydroxytetradecanoyl-CoA <=> 3-Oxotetradecanoyl-CoA. (S)-3-Hydroxytetradecanoyl-CoA + NAD+ <=> 3-Oxotetradecanoyl-CoA + NADH (R04739, EC 1.1.1.35). Catalysed by 3-hydroxyacyl-CoA dehydrogenase: FIC_00946.
- 3-Oxotetradecanoyl-CoA <=> Lauroyl-CoA + Acetyl-CoA. Lauroyl-CoA + Acetyl-CoA <=> CoA + 3-Oxotetradecanoyl-CoA (R03858, EC 2.3.1.16). Catalysed by acetyl-CoA acyltransferase: FIC_00944.
- (S)-3-Hydroxydodecanoyl-CoA <=> 3-Oxododecanoyl-CoA. (S)-3-Hydroxydodecanoyl-CoA + NAD+ <=> 3-Oxododecanoyl-CoA + NADH + H+ (R04741, EC 1.1.1.35). Catalysed by 3-hydroxyacyl-CoA dehydrogenase: FIC_00946.
- 3-Oxododecanoyl-CoA <=> Decanoyl-CoA + Acetyl-CoA. Decanoyl-CoA + Acetyl-CoA <=> CoA + 3-Oxododecanoyl-CoA (R04742, EC 2.3.1.16). Catalysed by acetyl-CoA acyltransferase: FIC_00944.
- (S)-Hydroxydecanoyl-CoA <=> 3-Oxodecanoyl-CoA. (S)-Hydroxydecanoyl-CoA + NAD+ <=> 3-Oxodecanoyl-CoA + NADH + H+ (R04743, EC 1.1.1.35). Catalysed by 3-hydroxyacyl-CoA dehydrogenase: FIC_00946.
- 3-Oxodecanoyl-CoA <=> Octanoyl-CoA + Acetyl-CoA. Octanoyl-CoA + Acetyl-CoA <=> CoA + 3-Oxodecanoyl-CoA (R03778, EC 2.3.1.16). Catalysed by acetyl-CoA acyltransferase: FIC_00944.
- (S)-3-Hydroxyoctanoyl-CoA <=> 3-Oxooctanoyl-CoA. (S)-3-Hydroxyoctanoyl-CoA + NAD+ <=> 3-Oxooctanoyl-CoA + NADH + H+ (R04745, EC 1.1.1.35). Catalysed by 3-hydroxyacyl-CoA dehydrogenase: FIC_00946.
- 3-Oxooctanoyl-CoA <=> Hexanoyl-CoA + Acetyl-CoA. Hexanoyl-CoA + Acetyl-CoA <=> CoA + 3-Oxooctanoyl-CoA (R04747, EC 2.3.1.16). Catalysed by acetyl-CoA acyltransferase: FIC_00944.
- (S)-Hydroxyhexanoyl-CoA <=> 3-Oxohexanoyl-CoA. (S)-Hydroxyhexanoyl-CoA + NAD+ <=> 3-Oxohexanoyl-CoA + NADH + H+ (R04748, EC 1.1.1.35). Catalysed by 3-hydroxyacyl-CoA dehydrogenase: FIC_00946.
- 3-Oxohexanoyl-CoA <=> Butanoyl-CoA + Acetyl-CoA. Acetyl-CoA + Butanoyl-CoA <=> CoA + 3-Oxohexanoyl-CoA (R01177, EC 2.3.1.16, 2.3.1.9). Catalysed by acetyl-CoA C-acetyltransferase: FIC_00965; acetyl-CoA acyltransferase: FIC_00944.
- (S)-3-Hydroxybutanoyl-CoA <=> Acetoacetyl-CoA. (S)-3-Hydroxybutanoyl-CoA + NAD+ <=> Acetoacetyl-CoA + NADH + H+ (R01975, EC 1.1.1.35). Catalysed by 3-hydroxyacyl-CoA dehydrogenase: FIC_00946.
- Acetoacetyl-CoA <=> Acetyl-CoA. 2 Acetyl-CoA <=> CoA + Acetoacetyl-CoA (R00238, EC 2.3.1.16, 2.3.1.9). Catalysed by acetyl-CoA C-acetyltransferase: FIC_00965; acetyl-CoA acyltransferase: FIC_00944.
- Hexadecanoic acid => Palmitoyl-CoA. ATP + Hexadecanoic acid + CoA <=> AMP + Palmitoyl-CoA + Diphosphate (R01280, EC 6.2.1.3). Catalysed by long-chain-fatty-acid---CoA ligase: FIC_01572, FIC_01860.
- Hexadecanoyl-[acp] => 3-Oxostearoyl-[acp]. Hexadecanoyl-[acp] + Malonyl-[acyl-carrier protein] <=> 3-Oxostearoyl-[acp] + Acyl-carrier protein + CO2 (R07762, EC 2.3.1.179, 2.3.1.41). Catalysed by 3-oxoacyl-[acyl-carrier-protein] synthase I: FIC_00349; 3-oxoacyl-[acyl-carrier-protein] synthase II: FIC_02291.
- 3-Oxostearoyl-[acp] => (3R)-3-Hydroxyoctadecanoyl-[acyl-carrier protein]. 3-Oxostearoyl-[acp] + NADPH + H+ <=> (3R)-3-Hydroxyoctadecanoyl-[acyl-carrier protein] + NADP+ (R07763, EC 1.1.1.100). Catalysed by 3-oxoacyl-[acyl-carrier protein] reductase: FIC_02572.
- (3R)-3-Hydroxyoctadecanoyl-[acyl-carrier protein] => (2E)-Octadecenoyl-[acp]. (3R)-3-Hydroxyoctadecanoyl-[acyl-carrier protein] <=> (2E)-Octadecenoyl-[acp] + H2O (R07764, EC 2.3.1.-, 4.2.1.-). Catalysed by 3-hydroxyacyl-[acyl-carrier-protein] dehydratase: FIC_00348.
- (2E)-Octadecenoyl-[acp] => Octadecanoyl-[acyl-carrier protein]. (2E)-Octadecenoyl-[acp] + NADH + H+ <=> Octadecanoyl-[acyl-carrier protein] + NAD+ (R07765, EC 1.3.1.9). Catalysed by enoyl-[acyl-carrier protein] reductase I: FIC_02396; enoyl-[acyl-carrier protein] reductase II: FIC_00456.
- Links Octadecanoyl-[acyl-carrier protein] and Oleoyl-[acyl-carrier protein]. Octadecanoyl-[acyl-carrier protein] + 2 Reduced ferredoxin + Oxygen + 2 H+ <=> Oleoyl-[acyl-carrier protein] + 2 Oxidized ferredoxin + 2 H2O (R03370, EC 1.14.19.2). Catalysed by acyl-[acyl-carrier protein] desaturase: FIC_01332.
- Links Stearoyl-CoA and Oleoyl-CoA. Stearoyl-CoA + 2 Ferrocytochrome b5 + Oxygen + 2 H+ <=> Oleoyl-CoA + 2 Ferricytochrome b5 + 2 H2O (R02222, EC 1.14.19.1). Catalysed by stearoyl-CoA desaturase (Delta-9 desaturase): FIC_01750.

## Modules complete in this genome
- beta-Oxidation, acyl-CoA synthesis (M00086)
- Fatty acid biosynthesis, initiation (M00082)
- Fatty acid biosynthesis, elongation (M00083)
